Anaerotruncus colihominis DSM 17241 (cgj-tang/MAMBO_MCMC_run): Tyrosine, Tryptophan, and Phenylalanine Metabolism
Organism: Anaerotruncus colihominis DSM 17241
13 reactions and 13 genes.
The model file names no subsystems; reactions are grouped by the subsystem or pathway that their identifiers have in BiGG, VMH, KEGG or MetaCyc, so a group may be only a fragment of its pathway.

reaction | equation | compartment | EC | gene rule | PMID
DDPA: 3-deoxy-D-arabino-heptulosonate 7-phosphate synthetase | D-Erythrose 4-phosphate + Water + Phosphoenolpyruvate → 2-Dehydro-3-deoxy-D-arabino-heptonate 7-phosphate + hydrogenphosphate | cytosol | 4.1.2.15 | 0000000.0.peg.2789 or 0000000.0.peg.3772 | -
DHQS: 3-dehydroquinate synthase | 2-Dehydro-3-deoxy-D-arabino-heptonate 7-phosphate → 3-Dehydroquinate + hydrogenphosphate | cytosol | 4.2.3.4 | 0000000.0.peg.3667 | -
DHQTi: 3-dehydroquinate dehydratase, irreversible | 3-Dehydroquinate → 3-Dehydroshikimate + Water | cytosol | 4.2.1.10 | 0000000.0.peg.2586 | -
SHK3Dr: shikimate dehydrogenase | 3-Dehydroshikimate + proton + Nicotinamide adenine dinucleotide phosphate - reduced ⇌ Nicotinamide adenine dinucleotide phosphate + Shikimate | cytosol | 1.1.1.25 | 0000000.0.peg.285 | -
SHKK: shikimate kinase | ATP + Shikimate → ADP + proton + Shikimate 5-phosphate | cytosol | 2.7.1.71 | 445972.6.peg.286 | -
PSCVT: 3-phosphoshikimate 1-carboxyvinyltransferase | Phosphoenolpyruvate + Shikimate 5-phosphate ⇌ 5-O-(1-Carboxyvinyl)-3-phosphoshikimate + hydrogenphosphate | cytosol | 2.5.1.19 | 445972.6.peg.3668 | -
CHORS: chorismate synthase | 5-O-(1-Carboxyvinyl)-3-phosphoshikimate → chorismate + hydrogenphosphate | cytosol | 4.2.3.5 | 445972.6.peg.3669 | -
CHORM: chorismate mutase | chorismate → Prephenate | cytosol | 5.4.99.5 | 445972.6.peg.3771 | -
PPNDH: prephenate dehydratase | proton + Prephenate → carbon dioxide + Water + keto-phenylpyruvate | cytosol | 4.2.1.51 | 445972.6.peg.3771 | -
PHETA1: phenylalanine transaminase | 2-Oxoglutarate + L-phenylalanine ⇌ L-glutamate(1-) + keto-phenylpyruvate | cytosol | 2.6.1.58 | 0000000.0.peg.2055 | -
TYRTA: tyrosine transaminase | 2-Oxoglutarate + L-tyrosine ⇌ 3-(4-hydroxyphenyl)pyruvate + L-glutamate(1-) | cytosol | 2.6.1.5 | 0000000.0.peg.2055 | -
TRPS1: tryptophan synthase (indoleglycerol phosphate) | C-(3-Indolyl)-glycerol 3-phosphate + L-serine → Glyceraldehyde 3-phosphate + Water + L-tryptophan | cytosol | 4.2.1.20 | 0000000.0.peg.1420 | -
TRPAS2: Tryptophanase (L-tryptophan) | Water + L-tryptophan ⇌ Indole + Ammonium + pyruvate | cytosol | 4.1.99.1 | 0000000.0.peg.2970 or 0000000.0.peg.393 | -